cleanWorkspace (franciscozorrilla/Chalmers-iGEM2018): Reactions with no subsystem (part 2 of 3)
Organism: an organism or community that the file does not name
315 reactions and 168 genes.

101. inositolphosphotransferase (PI (1-18:1, 2-16:1) MIPC-D (C26)) (r_3423), EC 2.-.-.-
   mannosylinositol phosphorylceramide D (C26) + 1-phosphatidyl-1D-myo-inositol (1-18:1, 2-16:1) -> inositol phosphomannosylinositol phosphoceramide D (C26) + diglyceride (1-18:1, 2-16:1)  (system)
   Genes: KQC44894.1
   Note: Included by getModelFromHomology

102. inositolphosphotransferase (PI (1-16:0, 2-18:1) MIPC-D (C26)) (r_3424), EC 2.-.-.-
   mannosylinositol phosphorylceramide D (C26) + 1-phosphatidyl-1D-myo-inositol (1-16:0, 2-18:1) -> inositol phosphomannosylinositol phosphoceramide D (C26) + diglyceride (1-16:0, 2-18:1)  (system)
   Genes: KQC44894.1
   Note: Included by getModelFromHomology

103. inositolphosphotransferase (PI (1-16:1, 2-18:1) MIPC-D (C26)) (r_3425), EC 2.-.-.-
   mannosylinositol phosphorylceramide D (C26) + 1-phosphatidyl-1D-myo-inositol (1-16:1, 2-18:1) -> inositol phosphomannosylinositol phosphoceramide D (C26) + diglyceride (1-16:1, 2-18:1)  (system)
   Genes: KQC44894.1
   Note: Included by getModelFromHomology

104. inositolphosphotransferase (PI (1-18:0, 2-18:1) MIPC-D (C26)) (r_3426), EC 2.-.-.-
   mannosylinositol phosphorylceramide D (C26) + 1-phosphatidyl-1D-myo-inositol (1-18:0, 2-18:1) -> inositol phosphomannosylinositol phosphoceramide D (C26) + diglyceride (1-18:0, 2-18:1)  (system)
   Genes: KQC44894.1
   Note: Included by getModelFromHomology

105. inositolphosphotransferase (PI (1-18:1, 2-18:1) MIPC-D (C26)) (r_3427), EC 2.-.-.-
   mannosylinositol phosphorylceramide D (C26) + 1-phosphatidyl-1D-myo-inositol (1-18:1, 2-18:1) -> inositol phosphomannosylinositol phosphoceramide D (C26) + diglyceride (1-18:1, 2-18:1)  (system)
   Genes: KQC44894.1
   Note: Included by getModelFromHomology

106. IPC synthase (PI (1-16:1, 2-16:1) ceramide-4 (C26)) (r_3501), EC 2.-.-.-
   ceramide-4 (C26) + 1-phosphatidyl-1D-myo-inositol (1-16:1, 2-16:1) -> inositol-P-ceramide D (C26) + diglyceride (1-16:1, 2-16:1)  (system)
   Genes: KQC44633.1 and KQC42633.1
   Note: Included by getModelFromHomology

107. IPC synthase (PI (1-18:0, 2-16:1) ceramide-4 (C26)) (r_3502), EC 2.-.-.-
   ceramide-4 (C26) + 1-phosphatidyl-1D-myo-inositol (1-18:0, 2-16:1) -> inositol-P-ceramide D (C26) + diglyceride (1-18:0, 2-16:1)  (system)
   Genes: KQC44633.1 and KQC42633.1
   Note: Included by getModelFromHomology

108. IPC synthase (PI (1-18:1, 2-16:1) ceramide-4 (C26)) (r_3503), EC 2.-.-.-
   ceramide-4 (C26) + 1-phosphatidyl-1D-myo-inositol (1-18:1, 2-16:1) -> inositol-P-ceramide D (C26) + diglyceride (1-18:1, 2-16:1)  (system)
   Genes: KQC44633.1 and KQC42633.1
   Note: Included by getModelFromHomology

109. IPC synthase (PI (1-16:0, 2-18:1) ceramide-4 (C26)) (r_3504), EC 2.-.-.-
   ceramide-4 (C26) + 1-phosphatidyl-1D-myo-inositol (1-16:0, 2-18:1) -> inositol-P-ceramide D (C26) + diglyceride (1-16:0, 2-18:1)  (system)
   Genes: KQC44633.1 and KQC42633.1
   Note: Included by getModelFromHomology

110. IPC synthase (PI (1-16:1, 2-18:1) ceramide-4 (C26)) (r_3505), EC 2.-.-.-
   ceramide-4 (C26) + 1-phosphatidyl-1D-myo-inositol (1-16:1, 2-18:1) -> inositol-P-ceramide D (C26) + diglyceride (1-16:1, 2-18:1)  (system)
   Genes: KQC44633.1 and KQC42633.1
   Note: Included by getModelFromHomology

111. IPC synthase (PI (1-18:0, 2-18:1) ceramide-4 (C26)) (r_3506), EC 2.-.-.-
   ceramide-4 (C26) + 1-phosphatidyl-1D-myo-inositol (1-18:0, 2-18:1) -> inositol-P-ceramide D (C26) + diglyceride (1-18:0, 2-18:1)  (system)
   Genes: KQC44633.1 and KQC42633.1
   Note: Included by getModelFromHomology

112. IPC synthase (PI (1-18:1, 2-18:1) ceramide-4 (C26)) (r_3507), EC 2.-.-.-
   ceramide-4 (C26) + 1-phosphatidyl-1D-myo-inositol (1-18:1, 2-18:1) -> inositol-P-ceramide D (C26) + diglyceride (1-18:1, 2-18:1)  (system)
   Genes: KQC44633.1 and KQC42633.1
   Note: Included by getModelFromHomology

113. IPC synthase (PI (1-16:0, 2-16:1) ceramide-3 (C26)) (r_3484), EC 2.-.-.-
   ceramide-3 (C26) + 1-phosphatidyl-1D-myo-inositol (1-16:0, 2-16:1) -> inositol-P-ceramide C (C26) + diglyceride (1-16:0, 2-16:1)  (system)
   Genes: KQC44633.1 and KQC42633.1
   Note: Included by getModelFromHomology

114. MIPC synthase (r_0754), EC 2.-.-.-, 2.4.-.-
   GDP-alpha-D-mannose + inositol-P-ceramide C (C26) -> GDP + mannosylinositol phosphorylceramide C (C26)  (system)
   Genes: (KQC45452.1 and KQC40571.1) or KQC45567.1
   Note: Included by getModelFromHomology

115. inositolphosphotransferase (PI (1-16:0, 2-16:1) MIPC-C (C26)) (r_3404), EC 2.-.-.-
   mannosylinositol phosphorylceramide C (C26) + 1-phosphatidyl-1D-myo-inositol (1-16:0, 2-16:1) -> inositol phosphomannosylinositol phosphoceramide C (C26) + diglyceride (1-16:0, 2-16:1)  (system)
   Genes: KQC44894.1
   Note: Included by getModelFromHomology

116. inositolphosphotransferase (PI (1-16:1, 2-16:1) MIPC-C (C26)) (r_3405), EC 2.-.-.-
   mannosylinositol phosphorylceramide C (C26) + 1-phosphatidyl-1D-myo-inositol (1-16:1, 2-16:1) -> inositol phosphomannosylinositol phosphoceramide C (C26) + diglyceride (1-16:1, 2-16:1)  (system)
   Genes: KQC44894.1
   Note: Included by getModelFromHomology

117. inositolphosphotransferase (PI (1-18:0, 2-16:1) MIPC-C (C26)) (r_3406), EC 2.-.-.-
   mannosylinositol phosphorylceramide C (C26) + 1-phosphatidyl-1D-myo-inositol (1-18:0, 2-16:1) -> inositol phosphomannosylinositol phosphoceramide C (C26) + diglyceride (1-18:0, 2-16:1)  (system)
   Genes: KQC44894.1
   Note: Included by getModelFromHomology

118. inositolphosphotransferase (PI (1-18:1, 2-16:1) MIPC-C (C26)) (r_3407), EC 2.-.-.-
   mannosylinositol phosphorylceramide C (C26) + 1-phosphatidyl-1D-myo-inositol (1-18:1, 2-16:1) -> inositol phosphomannosylinositol phosphoceramide C (C26) + diglyceride (1-18:1, 2-16:1)  (system)
   Genes: KQC44894.1
   Note: Included by getModelFromHomology

119. inositolphosphotransferase (PI (1-16:0, 2-18:1) MIPC-C (C26)) (r_3408), EC 2.-.-.-
   mannosylinositol phosphorylceramide C (C26) + 1-phosphatidyl-1D-myo-inositol (1-16:0, 2-18:1) -> inositol phosphomannosylinositol phosphoceramide C (C26) + diglyceride (1-16:0, 2-18:1)  (system)
   Genes: KQC44894.1
   Note: Included by getModelFromHomology

120. inositolphosphotransferase (PI (1-16:1, 2-18:1) MIPC-C (C26)) (r_3409), EC 2.-.-.-
   mannosylinositol phosphorylceramide C (C26) + 1-phosphatidyl-1D-myo-inositol (1-16:1, 2-18:1) -> inositol phosphomannosylinositol phosphoceramide C (C26) + diglyceride (1-16:1, 2-18:1)  (system)
   Genes: KQC44894.1
   Note: Included by getModelFromHomology

121. inositolphosphotransferase (PI (1-18:0, 2-18:1) MIPC-C (C26)) (r_3410), EC 2.-.-.-
   mannosylinositol phosphorylceramide C (C26) + 1-phosphatidyl-1D-myo-inositol (1-18:0, 2-18:1) -> inositol phosphomannosylinositol phosphoceramide C (C26) + diglyceride (1-18:0, 2-18:1)  (system)
   Genes: KQC44894.1
   Note: Included by getModelFromHomology

122. inositolphosphotransferase (PI (1-18:1, 2-18:1) MIPC-C (C26)) (r_3411), EC 2.-.-.-
   mannosylinositol phosphorylceramide C (C26) + 1-phosphatidyl-1D-myo-inositol (1-18:1, 2-18:1) -> inositol phosphomannosylinositol phosphoceramide C (C26) + diglyceride (1-18:1, 2-18:1)  (system)
   Genes: KQC44894.1
   Note: Included by getModelFromHomology

123. IPC synthase (PI (1-16:1, 2-16:1) ceramide-3 (C26)) (r_3485), EC 2.-.-.-
   ceramide-3 (C26) + 1-phosphatidyl-1D-myo-inositol (1-16:1, 2-16:1) -> inositol-P-ceramide C (C26) + diglyceride (1-16:1, 2-16:1)  (system)
   Genes: KQC44633.1 and KQC42633.1
   Note: Included by getModelFromHomology

124. IPC synthase (PI (1-18:0, 2-16:1) ceramide-3 (C26)) (r_3486), EC 2.-.-.-
   ceramide-3 (C26) + 1-phosphatidyl-1D-myo-inositol (1-18:0, 2-16:1) -> inositol-P-ceramide C (C26) + diglyceride (1-18:0, 2-16:1)  (system)
   Genes: KQC44633.1 and KQC42633.1
   Note: Included by getModelFromHomology

125. IPC synthase (PI (1-18:1, 2-16:1) ceramide-3 (C26)) (r_3487), EC 2.-.-.-
   ceramide-3 (C26) + 1-phosphatidyl-1D-myo-inositol (1-18:1, 2-16:1) -> inositol-P-ceramide C (C26) + diglyceride (1-18:1, 2-16:1)  (system)
   Genes: KQC44633.1 and KQC42633.1
   Note: Included by getModelFromHomology

126. IPC synthase (PI (1-16:0, 2-18:1) ceramide-3 (C26)) (r_3488), EC 2.-.-.-
   ceramide-3 (C26) + 1-phosphatidyl-1D-myo-inositol (1-16:0, 2-18:1) -> inositol-P-ceramide C (C26) + diglyceride (1-16:0, 2-18:1)  (system)
   Genes: KQC44633.1 and KQC42633.1
   Note: Included by getModelFromHomology

127. IPC synthase (PI (1-16:1, 2-18:1) ceramide-3 (C26)) (r_3489), EC 2.-.-.-
   ceramide-3 (C26) + 1-phosphatidyl-1D-myo-inositol (1-16:1, 2-18:1) -> inositol-P-ceramide C (C26) + diglyceride (1-16:1, 2-18:1)  (system)
   Genes: KQC44633.1 and KQC42633.1
   Note: Included by getModelFromHomology

128. IPC synthase (PI (1-18:0, 2-18:1) ceramide-3 (C26)) (r_3490), EC 2.-.-.-
   ceramide-3 (C26) + 1-phosphatidyl-1D-myo-inositol (1-18:0, 2-18:1) -> inositol-P-ceramide C (C26) + diglyceride (1-18:0, 2-18:1)  (system)
   Genes: KQC44633.1 and KQC42633.1
   Note: Included by getModelFromHomology

129. IPC synthase (PI (1-18:1, 2-18:1) ceramide-3 (C26)) (r_3491), EC 2.-.-.-
   ceramide-3 (C26) + 1-phosphatidyl-1D-myo-inositol (1-18:1, 2-18:1) -> inositol-P-ceramide C (C26) + diglyceride (1-18:1, 2-18:1)  (system)
   Genes: KQC44633.1 and KQC42633.1
   Note: Included by getModelFromHomology

130. D-arabinose 1-dehydrogenase (NAD) (r_0320), EC 1.1.1.116
   D-arabinose + NAD -> D-arabinono-1,4-lactone + H+ + NADH  (system)
   Genes: KQC41805.1
   Note: Included by getModelFromHomology

131. deoxyhypusine synthase, cytosolic/mitochondrial (r_0331), EC 2.5.1.46
   H2O + spermidine + ubiquinone-6 -> 4-aminobutanal + trimethylenediamine + ubiquinol-6  (system)
   Genes: KQC43505.1
   Note: Included by getModelFromHomology

132. dihydroneopterin monophosphate dephosphorylase (r_0348), EC 3.6.-.-
   7,8-dihydroneopterin 3'-phosphate + H2O -> 7,8-dihydroneopterin + phosphate  (system)
   Genes: KQC45050.1
   Note: Included by getModelFromHomology

133. diphthine synthase (r_0359), EC 2.1.1.314
   2-(3-amino-3-carboxypropyl)-L-histidine + S-adenosyl-L-methionine -> 2-[3-carboxy-3-(methylammonio)propyl]-L-histidine + H+ + S-adenosyl-L-homocysteine  (system)
   Genes: KQC42279.1
   Note: Included by getModelFromHomology

134. fumarate reductase (r_0454), EC 1.3.1.6
   FADH2 + fumarate <-> FAD + succinate  (system)
   Genes: KQC42931.1 or KQC44271.1
   Note: Included by getModelFromHomology

135. fumarate reductase (FMN) (r_1000), EC 1.3.1.6
   FMNH2 + fumarate <-> FMN + succinate  (system)
   Genes: KQC42931.1 or KQC44271.1
   Note: Included by getModelFromHomology

136. FMN reductase (r_0441), EC 1.5.1.39
   FMN + H+ + NADH -> FMNH2 + NAD  (system)
   Genes: KQC42139.1
   Note: Included by getModelFromHomology

137. FMN reductase (r_0442), EC 1.5.1.39
   FMN + H+ + NADPH -> FMNH2 + NADP(+)  (system)
   Genes: KQC42139.1
   Note: Included by getModelFromHomology

138. glutaminase (r_0475)
   H2O + L-glutamine -> ammonium + L-glutamate  (system)
   Genes: KQC41644.1 or KQC41850.1 or KQC42830.1
   Note: Included by getModelFromHomology

139. 2-keto-4-methylthiobutyrate transamination (r_0026)
   4-methylthio-2-oxobutanoate + L-glutamate -> 2-oxoglutarate + L-methionine  (system)
   Genes: KQC42840.1 or KQC43370.1 or KQC43439.1 or KQC44052.1
   Note: Included by getModelFromHomology

140. taurine dioxygenase (r_1029), EC 1.14.11.-
   2-oxoglutarate + oxygen + taurine -> aminoacetaldehyde + CO2 + H+ + succinate + sulphite  (system)
   Genes: KQC42080.1
   Note: Included by getModelFromHomology

141. heme O monooxygenase (r_0530), EC 1.18.1.6
   heme o + NADH + oxygen -> H2O + heme a + NAD  (system)
   Genes: KQC44452.1 or (KQC44624.1 and KQC40390.1)
   Note: Included by getModelFromHomology

142. hnRNP arginine N-methyltransferase (r_0541), EC 2.1.1.-
   L-histidine + S-adenosyl-L-methionine -> H+ + N(pros)-methyl-L-histidine + S-adenosyl-L-homocysteine  (system)
   Genes: KQC45450.1
   Note: Included by getModelFromHomology

143. hydrogen peroxide reductase (thioredoxin) (r_0550), EC 1.11.1.15
   hydrogen peroxide + TRX1 -> 2 H2O + TRX1 disulphide  (system)
   Genes: (KQC43219.1 and KQC42167.1) or (KQC43692.1 and KQC42231.1) or (KQC43692.1 and KQC43219.1) or (KQC44553.1 and KQC42167.1) or KQC41742.1 or KQC42167.1 or KQC43692.1 or (KQC45361.1 and KQC45205.1)
   Note: Included by getModelFromHomology

144. lactaldehyde dehydrogenase (r_0696)
   (S)-lactaldehyde + H2O + NAD -> (S)-lactate + 2 H+ + NADH  (system)
   Genes: KQC41275.1 or KQC43915.1 or KQC44014.1 or KQC44477.1
   Note: Included by getModelFromHomology

145. leukotriene A4 hydrolase (r_0703), EC 3.3.2.6
   H2O + leukotriene A4 <-> (5S,6S)-di-HETE  (system)
   Genes: KQC41393.1
   Note: Included by getModelFromHomology

146. leukotriene A4 hydrolase (r_0705), EC 3.3.2.6
   H2O + leukotriene A4 <-> Delta(6)-trans,Delta(8)-cis-leukotriene B4  (system)
   Genes: KQC41393.1
   Note: Included by getModelFromHomology

147. leukotriene A4 hydrolase (r_0707), EC 3.3.2.6
   H2O + leukotriene A4 <-> leukotriene B4  (system)
   Genes: KQC41393.1
   Note: Included by getModelFromHomology

148. NADH dehydrogenase, cytosolic/mitochondrial (r_0770), EC 1.6.5.9
   H+ + NADH + ubiquinone-6 -> NAD + ubiquinol-6  (system)
   Genes: KQC41658.1 or KQC41898.1 or KQC45036.1
   Note: Included by getModelFromHomology

149. nicotinamide N-methyltransferase (r_0782), EC 2.1.1.-
   nicotinamide + S-adenosyl-L-methionine -> 1-methylnicotinamide + S-adenosyl-L-homocysteine  (system)
   Genes: KQC42372.1
   Note: Included by getModelFromHomology

150. ribonucleoside-triphosphate reductase (ATP) (r_0970)
   ATP + TRX1 -> dATP + H2O + TRX1 disulphide  (system)
   Genes: KQC42167.1 or KQC43692.1
   Note: Included by getModelFromHomology

151. ribonucleoside-triphosphate reductase (CTP) (r_0971)
   CTP + TRX1 -> dCTP + H2O + TRX1 disulphide  (system)
   Genes: KQC42167.1 or KQC43692.1
   Note: Included by getModelFromHomology

152. ribonucleoside-triphosphate reductase (GTP) (r_0972)
   GTP + TRX1 -> dGTP + H2O + TRX1 disulphide  (system)
   Genes: KQC42167.1 or KQC43692.1
   Note: Included by getModelFromHomology

153. ribonucleoside-triphosphate reductase (UTP) (r_0973)
   UTP + TRX1 -> dUTP + H2O + TRX1 disulphide  (system)
   Genes: KQC42167.1 or KQC43692.1
   Note: Included by getModelFromHomology

154. serine O-acetyltransferase (r_0992)
   acetyl-CoA + L-serine -> CoA + O-acetyl-L-serine  (system)
   Genes: (KQC45820.1 and KQC43747.1 and KQC43560.1) or (KQC45820.1 and KQC43747.1) or KQC44998.1
   Note: Included by getModelFromHomology

155. trans-aconitate 3-methyltransferase (r_1046), EC 2.1.1.145
   S-adenosyl-L-methionine + trans-aconitate -> (2E)-3-(methoxycarbonyl)pent-2-enedioic acid + S-adenosyl-L-homocysteine  (system)
   Genes: KQC44222.1
   Note: Included by getModelFromHomology

156. UDP-glucose:ergosterol glucosyltransferase (r_1068), EC 2.4.1.173
   ergosterol + UDP-D-glucose -> ergosterol 3-beta-D-glucoside + H+ + UDP  (system)
   Genes: KQC42294.1
   Note: Included by getModelFromHomology

157. xanthine phosphoribosyltransferase (r_1091), EC 2.4.2.-
   9H-xanthine + PRPP -> diphosphate + xanthosine-5-phosphate  (system)
   Genes: KQC42855.1 or KQC44601.1
   Note: Included by getModelFromHomology

158. yUMP synthetase (r_1095), EC 5.4.99.-, 5.4.99.25, 5.4.99.44, 5.4.99.45
   ribose-5-phosphate + uracil <-> H2O + pseudouridine 5'-phosphate  (system)
   Genes: KQC40429.1 or KQC41606.1 or KQC43933.1 or KQC44158.1
   Note: Included by getModelFromHomology

159. 5'-nucleotidase (GMP) (r_1619)
   GMP + H2O -> guanosine + phosphate  (system)
   Genes: KQC44070.1 or KQC44348.1
   Note: Included by getModelFromHomology

160. 3-hydroxyacyl-thioester dehydratase (trans-but-2-enoyl-ACP) (r_2148), EC 4.2.1.-
   3-hydroxybutanoyl-ACP <-> H2O + trans-but-2-enoyl-ACP  (system)
   Genes: KQC43506.1
   Note: Included by getModelFromHomology

161. 3-hydroxyacyl-thioester dehydratase (trans-hex-2-enoyl-ACP) (r_2149), EC 4.2.1.-
   3-hydroxyhexanoyl-ACP <-> H2O + trans-hex-2-enoyl-ACP  (system)
   Genes: KQC43506.1
   Note: Included by getModelFromHomology

162. 3-hydroxyacyl-thioester dehydratase (trans-oct-2-enoyl-ACP) (r_2150), EC 4.2.1.-
   3-hydroxyoctanoyl-ACP <-> H2O + trans-oct-2-enoyl-ACP  (system)
   Genes: KQC43506.1
   Note: Included by getModelFromHomology

163. 2-enoyl-CoA hydratase (3-hydroxydecanoyl-CoA) (r_2248), EC 1.1.1.n12, 4.2.1.119
   H2O + trans-dec-2-enoyl-CoA -> (R)-3-hydroxydecanoyl-CoA  (system)
   Genes: KQC42621.1
   Note: Included by getModelFromHomology

164. 3-hydroxyacyl-CoA dehydrogenase (3-oxodecanoyl-CoA) (r_2266), EC 1.1.1.n12, 4.2.1.119
   (R)-3-hydroxydecanoyl-CoA + NAD -> 3-oxodecanoyl-CoA + H+ + NADH  (system)
   Genes: KQC42621.1
   Note: Included by getModelFromHomology

165. 2-enoyl-CoA hydratase (3-hydroxydodecanoyl-CoA) (r_2249), EC 1.1.1.n12, 4.2.1.119
   H2O + trans-dodec-2-enoyl-CoA -> (R)-3-hydroxylauroyl-CoA  (system)
   Genes: KQC42621.1
   Note: Included by getModelFromHomology

166. 3-hydroxyacyl-CoA dehydrogenase (3-oxododecanoyl-CoA) (r_2267), EC 1.1.1.n12, 4.2.1.119
   (R)-3-hydroxylauroyl-CoA + NAD -> 3-oxolauroyl-CoA + H+ + NADH  (system)
   Genes: KQC42621.1
   Note: Included by getModelFromHomology

167. 2-enoyl-CoA hydratase (3-hydroxytetradecanoyl-CoA) (r_2250), EC 1.1.1.n12, 4.2.1.119
   H2O + trans-tetradec-2-enoyl-CoA -> (S)-3-hydroxytetradecanoyl-CoA  (system)
   Genes: KQC42621.1
   Note: Included by getModelFromHomology

168. 3-hydroxyacyl-CoA dehydrogenase (3-oxotetradecanoyl-CoA) (r_0057), EC 1.1.1.n12, 4.2.1.119
   (S)-3-hydroxytetradecanoyl-CoA + NAD -> 3-oxotetradecanoyl-CoA + H+ + NADH  (system)
   Genes: KQC42621.1
   Note: Included by getModelFromHomology

169. 2-enoyl-CoA hydratase (3-hydroxyhexadecanoyl-CoA) (r_2251), EC 1.1.1.n12, 4.2.1.119
   H2O + hexadec-2-enoyl-CoA -> (S)-3-hydroxypalmitoyl-CoA  (system)
   Genes: KQC42621.1
   Note: Included by getModelFromHomology

170. 3-hydroxyacyl-CoA dehydrogenase (3-oxohexadecanoyl-CoA) (r_2268), EC 1.1.1.n12, 4.2.1.119
   (S)-3-hydroxypalmitoyl-CoA + NAD -> 3-oxopalmitoyl-CoA + H+ + NADH  (system)
   Genes: KQC42621.1
   Note: Included by getModelFromHomology

171. 2-enoyl-CoA hydratase (3-hydroxyoctadecanoyl-CoA) (r_2252), EC 1.1.1.n12, 4.2.1.119
   H2O + trans-octadec-2-enoyl-CoA -> 3-hydroxyoctadecanoyl-CoA  (system)
   Genes: KQC42621.1
   Note: Included by getModelFromHomology

172. 3-hydroxyacyl-CoA dehydrogenase (3-oxooctadecanoyl-CoA) (r_2269), EC 1.1.1.n12, 4.2.1.119
   3-hydroxyoctadecanoyl-CoA + NAD -> 3-oxooctadecanoyl-CoA + H+ + NADH  (system)
   Genes: KQC42621.1
   Note: Included by getModelFromHomology

173. 2-enoyl-CoA hydratase (3-hydroxyhexacosanoyl-CoA) (r_2253), EC 1.1.1.n12, 4.2.1.119
   H2O + trans-hexacos-2-enoyl-CoA -> (S)-3-hydroxyhexacosanoyl-CoA  (system)
   Genes: KQC42621.1
   Note: Included by getModelFromHomology

174. 3-hydroxyacyl-CoA dehydrogenase (3-oxohexacosanoyl-CoA) (r_2270), EC 1.1.1.n12, 4.2.1.119
   (S)-3-hydroxyhexacosanoyl-CoA + NAD -> 3-oxohexacosanoyl-CoA + H+ + NADH  (system)
   Genes: KQC42621.1
   Note: Included by getModelFromHomology

175. 2-enoyl-CoA hydratase (3-hydroxybutanoyl-CoA) (r_2254), EC 1.1.1.n12, 4.2.1.119
   H2O + but-2-enoyl-CoA -> (R)-3-hydroxybutanoyl-CoA  (system)
   Genes: KQC42621.1
   Note: Included by getModelFromHomology

176. 3-hydroxyacyl-CoA dehydrogenase (3-oxobutanoyl-CoA) (r_2271), EC 1.1.1.n12, 4.2.1.119
   NAD + (R)-3-hydroxybutanoyl-CoA -> acetoacetyl-CoA + H+ + NADH  (system)
   Genes: KQC42621.1
   Note: Included by getModelFromHomology

177. 2-enoyl-CoA hydratase (3-hydroxyhexanoyl-CoA) (r_2255), EC 1.1.1.n12, 4.2.1.119
   H2O + trans-hex-2-enoyl-CoA -> (R)-3-hydroxyhexanoyl-CoA  (system)
   Genes: KQC42621.1
   Note: Included by getModelFromHomology

178. 3-hydroxyacyl-CoA dehydrogenase (3-oxohexanoyl-CoA) (r_2272), EC 1.1.1.n12, 4.2.1.119
   NAD + (R)-3-hydroxyhexanoyl-CoA -> H+ + NADH + 3-oxohexanoyl-CoA  (system)
   Genes: KQC42621.1
   Note: Included by getModelFromHomology

179. 2-enoyl-CoA hydratase (3-hydroxyoctanoyl-CoA) (r_2256), EC 1.1.1.n12, 4.2.1.119
   H2O + trans-oct-2-enoyl-CoA -> (R)-3-hydroxyoctanoyl-CoA  (system)
   Genes: KQC42621.1
   Note: Included by getModelFromHomology

180. 3-hydroxyacyl-CoA dehydrogenase (3-oxooctanoyl-CoA) (r_2273), EC 1.1.1.n12, 4.2.1.119
   NAD + (R)-3-hydroxyoctanoyl-CoA -> H+ + NADH + 3-oxooctanoyl-CoA  (system)
   Genes: KQC42621.1
   Note: Included by getModelFromHomology

181. 2-enoyl-CoA hydratase (3-hydroxyicosanoyl-CoA) (r_2257), EC 1.1.1.n12, 4.2.1.119
   H2O + trans-icos-2-enoyl-CoA -> (R)-3-hydroxyicosanoyl-CoA  (system)
   Genes: KQC42621.1
   Note: Included by getModelFromHomology

182. 3-hydroxyacyl-CoA dehydrogenase (3-oxoicosanoyl-CoA) (r_2274), EC 1.1.1.n12, 4.2.1.119
   NAD + (R)-3-hydroxyicosanoyl-CoA -> H+ + NADH + 3-oxoicosanoyl-CoA  (system)
   Genes: KQC42621.1
   Note: Included by getModelFromHomology

183. 2-enoyl-CoA hydratase (3-hydroxydocosanoyl-CoA) (r_2258), EC 1.1.1.n12, 4.2.1.119
   H2O + trans-docos-2-enoyl-CoA -> (R)-3-hydroxydocosanoyl-CoA  (system)
   Genes: KQC42621.1
   Note: Included by getModelFromHomology

184. 3-hydroxyacyl-CoA dehydrogenase (3-oxodocosanoyl-CoA) (r_2275), EC 1.1.1.n12, 4.2.1.119
   NAD + (R)-3-hydroxydocosanoyl-CoA -> H+ + NADH + 3-oxodocosanoyl-CoA  (system)
   Genes: KQC42621.1
   Note: Included by getModelFromHomology

185. 2-enoyl-CoA hydratase (3-hydroxytetracosanoyl-CoA) (r_2259), EC 1.1.1.n12, 4.2.1.119
   H2O + trans-tetracos-2-enoyl-CoA -> (R)-3-hydroxytetracosanoyl-CoA  (system)
   Genes: KQC42621.1
   Note: Included by getModelFromHomology

186. 3-hydroxyacyl-CoA dehydrogenase (3-oxotetracosanoyl-CoA) (r_2276), EC 1.1.1.n12, 4.2.1.119
   NAD + (R)-3-hydroxytetracosanoyl-CoA -> H+ + NADH + 3-oxotetracosanoyl-CoA  (system)
   Genes: KQC42621.1
   Note: Included by getModelFromHomology

187. 2-enoyl-CoA hydratase (3-hydroxy-cis-hexadec-9-enoyl-CoA) (r_2260), EC 1.1.1.n12, 4.2.1.119
   H2O + trans-2,cis-9-hexadecadienoyl-CoA -> (R)-3-hydroxy-cis-hexadec-9-enoyl-CoA  (system)
   Genes: KQC42621.1
   Note: Included by getModelFromHomology

188. 3-hydroxyacyl-CoA dehydrogenase (3-oxo-cis-hexadec-9-enoyl-CoA) (r_2277), EC 1.1.1.n12, 4.2.1.119
   NAD + (R)-3-hydroxy-cis-hexadec-9-enoyl-CoA -> H+ + NADH + 3-oxo-cis-hexadec-9-enoyl-CoA  (system)
   Genes: KQC42621.1
   Note: Included by getModelFromHomology

189. 2-enoyl-CoA hydratase (3-hydroxy-cis-tetradec-7-enoyl-CoA) (r_2261), EC 1.1.1.n12, 4.2.1.119
   H2O + trans-2,cis-7-tetradecadienoyl-CoA -> (R)-3-hydroxy-cis-tetradec-7-enoyl-CoA  (system)
   Genes: KQC42621.1
   Note: Included by getModelFromHomology

190. 3-hydroxyacyl-CoA dehydrogenase (3-oxo-cis-tetradec-7-enoyl-CoA) (r_2278), EC 1.1.1.n12, 4.2.1.119
   NAD + (R)-3-hydroxy-cis-tetradec-7-enoyl-CoA -> H+ + NADH + 3-oxo-cis-tetradec-7-enoyl-CoA  (system)
   Genes: KQC42621.1
   Note: Included by getModelFromHomology

191. 2-enoyl-CoA hydratase (3-hydroxy-cis-dodec-5-enoyl-CoA) (r_2262), EC 1.1.1.n12, 4.2.1.119
   H2O + trans-2,cis-5-dodecadienoyl-CoA -> (R)-3-hydroxy-cis-dodec-5-enoyl-CoA  (system)
   Genes: KQC42621.1
   Note: Included by getModelFromHomology

192. 3-hydroxyacyl-CoA dehydrogenase (3-oxo-cis-dodec-5-enoyl-CoA) (r_2279), EC 1.1.1.n12, 4.2.1.119
   NAD + (R)-3-hydroxy-cis-dodec-5-enoyl-CoA -> H+ + NADH + 3-oxo-cis-dodec-5-enoyl-CoA  (system)
   Genes: KQC42621.1
   Note: Included by getModelFromHomology

193. 2-enoyl-CoA hydratase (3-hydroxy-cis-octadec-9-enoyl-CoA) (r_2263), EC 1.1.1.n12, 4.2.1.119
   H2O + trans-2,cis-9-octadecadienoyl-CoA -> (R)-3-hydroxy-cis-octadec-9-enoyl-CoA  (system)
   Genes: KQC42621.1
   Note: Included by getModelFromHomology

194. 3-hydroxyacyl-CoA dehydrogenase (3-oxo-cis-octadec-9-enoyl-CoA) (r_2280), EC 1.1.1.n12, 4.2.1.119
   NAD + (R)-3-hydroxy-cis-octadec-9-enoyl-CoA -> H+ + NADH + 3-oxo-cis-octadec-9-enoyl-CoA  (system)
   Genes: KQC42621.1
   Note: Included by getModelFromHomology

195. 2-enoyl-CoA hydratase (3-hydroxy-cis-hexadec-7-enoyl-CoA) (r_2264), EC 1.1.1.n12, 4.2.1.119
   H2O + trans-2,cis-7-hexadecadienoyl-CoA -> (R)-3-hydroxy-cis-hexadec-7-enoyl-CoA  (system)
   Genes: KQC42621.1
   Note: Included by getModelFromHomology

196. 3-hydroxyacyl-CoA dehydrogenase (3-oxo-cis-hexadec-7-enoyl-CoA) (r_2281), EC 1.1.1.n12, 4.2.1.119
   NAD + (R)-3-hydroxy-cis-hexadec-7-enoyl-CoA -> H+ + NADH + 3-oxo-cis-hexadec-7-enoyl-CoA  (system)
   Genes: KQC42621.1
   Note: Included by getModelFromHomology

197. 2-enoyl-CoA hydratase (3-hydroxy-cis-tetradec-5-enoyl-CoA) (r_2265), EC 1.1.1.n12, 4.2.1.119
   H2O + trans-2,cis-5-tetradecadienoyl-CoA -> (R)-3-hydroxy-cis-tetradec-5-enoyl-CoA  (system)
   Genes: KQC42621.1
   Note: Included by getModelFromHomology

198. 3-hydroxyacyl-CoA dehydrogenase (3-oxo-cis-tetradec-5-enoyl-CoA) (r_2282), EC 1.1.1.n12, 4.2.1.119
   NAD + (R)-3-hydroxy-cis-tetradec-5-enoyl-CoA -> H+ + NADH + 3-oxo-cis-tetradec-5-enoyl-CoA  (system)
   Genes: KQC42621.1
   Note: Included by getModelFromHomology

199. delta(3,5)-delta(2,4)-dienoyl-CoA isomerase (trans-3,cis-5-dodecadienoyl-CoA) (r_2301), EC 5.3.3.-
   trans-3,cis-5-dodecadienoyl-CoA -> trans-2,trans-4-dodecadienoyl-CoA  (system)
   Genes: KQC40980.1 or KQC42371.1
   Note: Included by getModelFromHomology

200. delta(3,5)-delta(2,4)-dienoyl-CoA isomerase (trans-3,cis-5-tetradecadienoyl-CoA) (r_2302), EC 5.3.3.-
   trans-3,cis-5-tetradecadienoyl-CoA -> trans-2,trans-4-tetradecadienoyl-CoA  (system)
   Genes: KQC40980.1 or KQC42371.1
   Note: Included by getModelFromHomology

201. lysoPI acyltransferase (1-18:0, 2-16:1), ER membrane (r_2462), EC 2.3.-.-
   stearoyl-CoA + sn-2-acyl-1-lysophosphatidylinositol (16:1) <-> CoA + 1-phosphatidyl-1D-myo-inositol (1-18:0, 2-16:1)  (system)
   Genes: KQC44950.1 or KQC45458.1
   Note: Included by getModelFromHomology

202. inositolphosphotransferase (PI (1-18:0, 2-16:1) MIPC-A (C24)) (r_3350), EC 2.-.-.-
   mannosylinositol phosphorylceramide A (C24) + 1-phosphatidyl-1D-myo-inositol (1-18:0, 2-16:1) -> inositol phosphomannosylinositol phosphoceramide A (C24) + diglyceride (1-18:0, 2-16:1)  (system)
   Genes: KQC44894.1
   Note: Included by getModelFromHomology

203. inositolphosphotransferase (PI (1-18:0, 2-16:1) MIPC-A (C26)) (r_3358), EC 2.-.-.-
   mannosylinositol phosphorylceramide A (C26) + 1-phosphatidyl-1D-myo-inositol (1-18:0, 2-16:1) -> inositol phosphomannosylinositol phosphoceramide A (C26) + diglyceride (1-18:0, 2-16:1)  (system)
   Genes: KQC44894.1
   Note: Included by getModelFromHomology

204. inositolphosphotransferase (PI (1-18:0, 2-16:1) MIPC-B (C24)) (r_3382), EC 2.-.-.-
   mannosylinositol phosphorylceramide B (C24) + 1-phosphatidyl-1D-myo-inositol (1-18:0, 2-16:1) -> inositol phosphomannosylinositol phosphoceramide B (C24) + diglyceride (1-18:0, 2-16:1)  (system)
   Genes: KQC44894.1
   Note: Included by getModelFromHomology

205. inositolphosphotransferase (PI (1-18:0, 2-16:1) MIPC-B (C26)) (r_3390), EC 2.-.-.-
   mannosylinositol phosphorylceramide B (C26) + 1-phosphatidyl-1D-myo-inositol (1-18:0, 2-16:1) -> inositol phosphomannosylinositol phosphoceramide B (C26) + diglyceride (1-18:0, 2-16:1)  (system)
   Genes: KQC44894.1
   Note: Included by getModelFromHomology

206. IPC synthase (PI (1-18:0, 2-16:1) ceramide-1 (C24)) (r_3430), EC 2.-.-.-
   ceramide-1 (C24) + 1-phosphatidyl-1D-myo-inositol (1-18:0, 2-16:1) -> inositol-P-ceramide A (C24) + diglyceride (1-18:0, 2-16:1)  (system)
   Genes: KQC44633.1 and KQC42633.1
   Note: Included by getModelFromHomology

207. MIPC synthase (r_0747), EC 2.-.-.-, 2.4.-.-
   GDP-alpha-D-mannose + inositol-P-ceramide A (C24) -> GDP + mannosylinositol phosphorylceramide A (C24)  (system)
   Genes: (KQC45452.1 and KQC40571.1) or KQC45567.1
   Note: Included by getModelFromHomology

208. inositolphosphotransferase (PI (1-16:0, 2-16:1) MIPC-A (C24)) (r_3348), EC 2.-.-.-
   mannosylinositol phosphorylceramide A (C24) + 1-phosphatidyl-1D-myo-inositol (1-16:0, 2-16:1) -> inositol phosphomannosylinositol phosphoceramide A (C24) + diglyceride (1-16:0, 2-16:1)  (system)
   Genes: KQC44894.1
   Note: Included by getModelFromHomology

209. inositolphosphotransferase (PI (1-16:1, 2-16:1) MIPC-A (C24)) (r_3349), EC 2.-.-.-
   mannosylinositol phosphorylceramide A (C24) + 1-phosphatidyl-1D-myo-inositol (1-16:1, 2-16:1) -> inositol phosphomannosylinositol phosphoceramide A (C24) + diglyceride (1-16:1, 2-16:1)  (system)
   Genes: KQC44894.1
   Note: Included by getModelFromHomology

210. inositolphosphotransferase (PI (1-18:1, 2-16:1) MIPC-A (C24)) (r_3351), EC 2.-.-.-
   mannosylinositol phosphorylceramide A (C24) + 1-phosphatidyl-1D-myo-inositol (1-18:1, 2-16:1) -> inositol phosphomannosylinositol phosphoceramide A (C24) + diglyceride (1-18:1, 2-16:1)  (system)
   Genes: KQC44894.1
   Note: Included by getModelFromHomology

211. inositolphosphotransferase (PI (1-16:0, 2-18:1) MIPC-A (C24)) (r_3352), EC 2.-.-.-
   mannosylinositol phosphorylceramide A (C24) + 1-phosphatidyl-1D-myo-inositol (1-16:0, 2-18:1) -> inositol phosphomannosylinositol phosphoceramide A (C24) + diglyceride (1-16:0, 2-18:1)  (system)
   Genes: KQC44894.1
   Note: Included by getModelFromHomology

212. inositolphosphotransferase (PI (1-16:1, 2-18:1) MIPC-A (C24)) (r_3353), EC 2.-.-.-
   mannosylinositol phosphorylceramide A (C24) + 1-phosphatidyl-1D-myo-inositol (1-16:1, 2-18:1) -> inositol phosphomannosylinositol phosphoceramide A (C24) + diglyceride (1-16:1, 2-18:1)  (system)
   Genes: KQC44894.1
   Note: Included by getModelFromHomology

213. inositolphosphotransferase (PI (1-18:0, 2-18:1) MIPC-A (C24)) (r_3354), EC 2.-.-.-
   mannosylinositol phosphorylceramide A (C24) + 1-phosphatidyl-1D-myo-inositol (1-18:0, 2-18:1) -> inositol phosphomannosylinositol phosphoceramide A (C24) + diglyceride (1-18:0, 2-18:1)  (system)
   Genes: KQC44894.1
   Note: Included by getModelFromHomology